GCA_003697165.2 (dienerlab/2026_strain_course): LNT-DEGRADATION
Organism: an organism or community that the file does not name
13 reactions and 11 genes.

reaction | equation | compartment | EC | gene rule | PMID
rxn05598_c0: ATP phosphohydrolase (disaccharide-importing) | H2O [cytosol] + ATP [cytosol] + LACT [extracellular space] => Phosphate [cytosol] + H+ [cytosol] + ADP [cytosol] + LACT [cytosol] | several | 7.5.2.2 | CP033092_2_2396 or CP033092_2_2463 or CP033092_2_271 or CP033092_2_2757 or CP033092_2_3007 or CP033092_2_4246 | -
rxn00816_c0: Lactose galactohydrolase | H2O + LACT => D-Glucose + Galactose | cytosol | 3.2.1.108 | CP033092_2_2320 or CP033092_2_3441 or CP033092_2_4570 or CP033092_2_625 or CP033092_2_896 | -
rxn15230_c0: Lactose galactohydrolase | H2O + LACT => Galactose + ALPHA-D-GLUCOSE | cytosol | 3.2.1.108 | CP033092_2_2320 or CP033092_2_3441 or CP033092_2_4570 or CP033092_2_625 or CP033092_2_896 | -
rxn15582_c0: Lactose galactohydrolase | H2O + LACT => beta D-Galactose + ALPHA-D-GLUCOSE | cytosol | 3.2.1.108 | CP033092_2_3441 or CP033092_2_625 | -
rxn15588_c0: Lactase | H2O + LACT => beta-D-Glucose + beta D-Galactose | cytosol | 3.2.1.108 | CP033092_2_3441 or CP033092_2_625 | -
rxn05608_c0: ATP phosphohydrolase (disaccharide-importing) | H2O [cytosol] + ATP [cytosol] + Amylotriose [extracellular space] => Phosphate [cytosol] + H+ [cytosol] + ADP [cytosol] + Amylotriose [cytosol] | several | 7.5.2.1 | CP033092_2_2396 or CP033092_2_2463 or CP033092_2_271 or CP033092_2_2757 or CP033092_2_3007 or CP033092_2_4246 | -
rxn10833_c0: ATP phosphohydrolase (disaccharide-importing) | H2O [cytosol] + ATP [cytosol] + Maltoheptaose [extracellular space] => Phosphate [cytosol] + H+ [cytosol] + ADP [cytosol] + Maltoheptaose [cytosol] | several | 7.5.2.2 | CP033092_2_2396 or CP033092_2_2463 or CP033092_2_271 or CP033092_2_2757 or CP033092_2_3007 or CP033092_2_4246 | -
rxn10839_c0: ATP phosphohydrolase (disaccharide-importing) | H2O [cytosol] + ATP [cytosol] + TRHL [extracellular space] => Phosphate [cytosol] + H+ [cytosol] + TRHL [cytosol] + ADP [cytosol] | several | 7.5.2.2 | CP033092_2_2396 or CP033092_2_2463 or CP033092_2_271 or CP033092_2_2757 or CP033092_2_3007 or CP033092_2_4246 | -
rxn18552_c0: ATP phosphohydrolase (disaccharide-importing) | H2O [cytosol] + ATP [cytosol] + Stachyose [extracellular space] => Phosphate [cytosol] + H+ [cytosol] + ADP [cytosol] + Stachyose [cytosol] | several | 3.6.3.18 | CP033092_2_2396 or CP033092_2_2463 or CP033092_2_271 or CP033092_2_2757 or CP033092_2_3007 or CP033092_2_4246 | -
rxn90005_c0: ATP phosphohydrolase (lbeta-lactose importing) | H2O [cytosol] + ATP [cytosol] + beta-Lactose [extracellular space] => Phosphate [cytosol] + H+ [cytosol] + ADP [cytosol] + beta-Lactose [cytosol] | several | 7.5.2.2 | CP033092_2_2396 or CP033092_2_2463 or CP033092_2_271 or CP033092_2_2757 or CP033092_2_3007 or CP033092_2_4246 | -
rxn15136_c0: Lactose galactohydrolase | H2O + beta-Lactose => beta-D-Glucose + beta D-Galactose | cytosol | 3.2.1.108 | CP033092_2_3441 or CP033092_2_625 | -
rxn35560_c0: Lactose galactohydrolase | H2O + beta-Lactose => D-Glucose + Galactose | cytosol | 3.2.1.108 | CP033092_2_3441 or CP033092_2_625 | -
rxn90009_c0: Lacto-N-biose ABC transporter | H2O [cytosol] + ATP [cytosol] + Lacto-N-biose [extracellular space] => Phosphate [cytosol] + H+ [cytosol] + ADP [cytosol] + Lacto-N-biose [cytosol] | several | 7.5.2.2 | CP033092_2_2396 or CP033092_2_2463 or CP033092_2_271 or CP033092_2_2757 or CP033092_2_3007 or CP033092_2_4246 | -

Genes: CP033092_2_2320, CP033092_2_3441, CP033092_2_4570, CP033092_2_625, CP033092_2_896, CP033092_2_2396, CP033092_2_2463, CP033092_2_271, CP033092_2_2757, CP033092_2_3007, CP033092_2_4246